INTRACELLULAR SOURCE/SINK in an organism or community that the file does not name
Subsystem of reduced_model_S18 (LewisLabUCSD/iCHO3K), a genome-scale metabolic model of an organism or community that the file does not name. It holds 3 reactions.

Boundary reactions, lysosome, both ways: 2',3'-Cyclic AMP.
Boundary reactions, endoplasmic reticulum, both ways: glycophosphatidylinositol (gpi)-anchored protein precursor.
Boundary reactions, Golgi apparatus, both ways: protein-linked serine or threonine residue (o-glycosylation site).